ATP-driven transport in an organism or community that the file does not name
Subsystem of SRR9274695.asm1 (Gibbons-Lab/2021_microbiome_course_data), a genome-scale metabolic model of an organism or community that the file does not name. It holds 10 reactions and 8 genes.
The model file names no subsystems; reactions are grouped by the subsystem or pathway that their identifiers have in BiGG, VMH, KEGG or MetaCyc, so a group may be only a fragment of its pathway.

1. L-arginine transport via ABC system (ARGabc), EC 3.6.3.21
   L-Arginine [extracellular space] + ATP [cytosol] + H2O [cytosol] => ADP [cytosol] + L-Arginine [cytosol] + H+ [cytosol] + Phosphate [cytosol]
   Genes: k141_1_9 or k141_200_23 or k141_292_4 or k141_351_128 or k141_45_18

2. L-asparagine transport via ABC system (ASNabc)
   L-Asparagine [extracellular space] + ATP [cytosol] + H2O [cytosol] => ADP [cytosol] + L-Asparagine [cytosol] + H+ [cytosol] + Phosphate [cytosol]
   Genes: k141_1_9 or k141_292_4 or k141_45_18

3. Glycine transport via ABC system (GLYabc)
   ATP [cytosol] + Glycine [extracellular space] + H2O [cytosol] => ADP [cytosol] + Glycine [cytosol] + H+ [cytosol] + Phosphate [cytosol]
   Genes: k141_1_9 or k141_292_4 or k141_45_18

4. L-lysine transport via ABC system (LYSabc), EC 3.6.3.21
   ATP [cytosol] + H2O [cytosol] + L-Lysine [extracellular space] => ADP [cytosol] + H+ [cytosol] + L-Lysine [cytosol] + Phosphate [cytosol]
   Genes: k141_1_9 or k141_292_4 or k141_45_18

5. NAabc
   ATP [cytosol] + H2O [cytosol] + Sodium [extracellular space] => ADP [cytosol] + H+ [cytosol] + Sodium [cytosol] + Phosphate [cytosol]
   Genes: k141_106_12 or k141_204_36

6. PHEabc
   ATP [cytosol] + H2O [cytosol] + L-Phenylalanine [extracellular space] => ADP [cytosol] + H+ [cytosol] + L-Phenylalanine [cytosol] + Phosphate [cytosol]
   Genes: k141_1_9 or k141_292_4 or k141_45_18

7. L-serine transport via ABC system (SERabc)
   ATP [cytosol] + H2O [cytosol] + L-Serine [extracellular space] => ADP [cytosol] + H+ [cytosol] + Phosphate [cytosol] + L-Serine [cytosol]
   Genes: k141_1_9 or k141_292_4 or k141_45_18

8. L-threonine transport via ABC system (THRabc)
   ATP [cytosol] + H2O [cytosol] + L-Threonine [extracellular space] => ADP [cytosol] + H+ [cytosol] + Phosphate [cytosol] + L-Threonine [cytosol]
   Genes: k141_1_7 or k141_1_9 or k141_292_4 or k141_45_18

9. TRPabc
   ATP [cytosol] + H2O [cytosol] + L-Tryptophan [extracellular space] => ADP [cytosol] + H+ [cytosol] + Phosphate [cytosol] + L-Tryptophan [cytosol]
   Genes: k141_1_9 or k141_292_4 or k141_45_18

10. TYRabc
   ATP [cytosol] + H2O [cytosol] + L-Tyrosine [extracellular space] => ADP [cytosol] + H+ [cytosol] + Phosphate [cytosol] + L-Tyrosine [cytosol]
   Genes: k141_1_9 or k141_292_4 or k141_45_18